L-lysine degradation VI in Brevundimonas naejangsanensis
Subsystem of Brevundimonas-naejangsanensis (paromita98/RECONSTRUCTION-OF-GENOME-SCALE-METABOLIC-MODEL), a genome-scale metabolic model of Brevundimonas naejangsanensis. It holds 4 reactions.

1. L-Lysine:2-oxoglutarate 6-aminotransferase, EC 2.6.1.36
   2-Oxoglutarate + L-Lysine <-> L-Glutamate + 2-Aminoadipate 6-semialdehyde  (cytosol)

2. L-2-Aminoadipate-6-semialdehyde:NAD+ 6-oxidoreductase, EC 1.2.1.31
   H2O + NAD + 2-Aminoadipate 6-semialdehyde <-> 2 H+ + NADH + L-2-Aminoadipate  (cytosol)

3. L-2-Aminoadipate-6-semialdehyde:NADP+ 6-oxidoreductase, EC 1.2.1.31
   H2O + NADP + 2-Aminoadipate 6-semialdehyde <-> 2 H+ + NADPH + L-2-Aminoadipate  (cytosol)

4. L-2-Aminoadipate-6-semialdehyde:NAD(P)+ 6-oxidoreductase, EC 1.2.1.31
   PPi + alpha-Aminoadipoyl-C6-AMP -> ATP + L-2-Aminoadipate  (cytosol)